Zeatin biosynthesis in Neisseria meningitidis serogroup A (strain WUE 2594)
Subsystem of Path2Models BMID000000142838, a genome-scale metabolic model of Neisseria meningitidis serogroup A (strain WUE 2594). It holds 1 reaction and 1 gene.
The model assigns no subsystems; reactions are grouped by the KEGG pathway of their KEGG reaction, so a group may be only a fragment of its pathway. Arrows are two-way because the pipeline did not curate directions.

1. delta2-isopentenyl-diphosphate:tRNA isopentenyltransferase, EC 2.5.1.75, 2.5.1.8
   Dimethylallyl diphosphate + polynucleotide ⇌ diphosphate(3-) + tRNA containing 6-isopentenyladenosine  (intracellular)
   Genes: NMAA_0733
   KEGG R01122